One subsystem of AGORA2 Pseudomonas stutzeri XLDN R, a genome-scale metabolic model of Pseudomonas stutzeri XLDN R, version 2.01: 18 reactions and 29 genes.
Reactions are grouped by the subsystem they have in other AGORA2 strains.

1. aspartate kinase, irreversible
   L-aspartate + ATP → 4-Phospho-L-aspartate + ADP  (cytoplasm)
   Genes: 1200345.6.1315.peg

2. aspartate-semialdehyde dehydrogenase, EC 1.2.1.11
   L-Aspartate 4-semialdehyde + Nicotinamide adenine dinucleotide phosphate + hydrogenphosphate ⇌ 4-Phospho-L-aspartate + proton + Nicotinamide adenine dinucleotide phosphate - reduced  (cytoplasm)
   Genes: 1200345.6.2309_2.peg or 1200345.6.2310_2.peg or 1200345.6.3852_2.peg

3. choline dehydrogenase, EC 1.1.1.-, 1.1.1.1
   Choline + Nicotinamide adenine dinucleotide → betaine aldehyde + proton + Nicotinamide adenine dinucleotide - reduced  (cytoplasm)
   Genes: A598_RS0117875

4. betaine-aldehyde dehydrogenase, EC 1.2.1.8
   betaine aldehyde + Water + Nicotinamide adenine dinucleotide → glycine betaine + 2 proton + Nicotinamide adenine dinucleotide - reduced  (cytoplasm)
   Genes: A598_RS0117880

5. betaine-aldehyde dehydrogenase, EC 1.2.1.8
   betaine aldehyde + Water + Nicotinamide adenine dinucleotide phosphate → glycine betaine + 2 proton + Nicotinamide adenine dinucleotide phosphate - reduced  (cytoplasm)
   Genes: A598_RS0117880

6. homoserine dehydrogenase (NADH), EC 1.1.1.3
   L-homoserine + Nicotinamide adenine dinucleotide ⇌ L-Aspartate 4-semialdehyde + proton + Nicotinamide adenine dinucleotide - reduced  (cytoplasm)
   Genes: 1200345.6.1097.peg or 1200345.6.761.peg

7. homoserine dehydrogenase (NADPH), EC 1.1.1.3
   L-homoserine + Nicotinamide adenine dinucleotide phosphate ⇌ L-Aspartate 4-semialdehyde + proton + Nicotinamide adenine dinucleotide phosphate - reduced  (cytoplasm)
   Genes: 1200345.6.1097.peg or 1200345.6.761.peg

8. homoserine kinase, EC 2.7.1.39
   ATP + L-homoserine → ADP + proton + O-phosphonato-L-homoserine(2-)  (cytoplasm)
   Genes: 1200345.6.1952_6.peg or 1200345.6.3188_6.peg

9. Threonine Synthase, EC 4.2.3.1
   Water + O-phosphonato-L-homoserine(2-) → hydrogenphosphate + L-threonine  (cytoplasm)
   Genes: 1200345.6.760.peg

10. Threonine Aldolase, EC 4.1.2.5
   L-threonine ⇌ Acetaldehyde + Glycine  (cytoplasm)
   Genes: 1200345.6.1317.peg or 1200345.6.2331.peg

11. glycine-cleavage complex, EC 1.4.4.2
   Glycine + proton + Lipoylprotein → S-Aminomethyldihydrolipoylprotein + Carbon dioxide  (cytoplasm)
   Genes: A598_RS0102480

12. glycine cleavage complex, EC 2.1.2.10
   S-Aminomethyldihydrolipoylprotein + 5,6,7,8-Tetrahydrofolate → Dihydrolipolprotein + 5,10-Methylenetetrahydrofolate + Ammonium  (cytoplasm)
   Genes: A598_RS0102485 and A598_RS0102490

13. glycine-cleavage complex, EC 1.8.1.4
   Dihydrolipolprotein + Nicotinamide adenine dinucleotide → proton + Lipoylprotein + Nicotinamide adenine dinucleotide - reduced  (cytoplasm)
   Genes: (A598_RS0102485 and A598_RS0102480) or (unknown gene and A598_RS0102485 and unknown gene)

14. Glycine Hydroxymethyltransferase, Reversible, EC 2.1.2.1
   L-serine + 5,6,7,8-Tetrahydrofolate ⇌ Glycine + Water + 5,10-Methylenetetrahydrofolate  (cytoplasm)
   Genes: 1200345.6.2430.peg

15. L-Threonine Deaminase, EC 4.3.1.19
   L-threonine → 2-Oxobutanoate + Ammonium  (cytoplasm)
   Genes: 1200345.6.319_3.peg or 1200345.6.4240_1.peg

16. 3-Phospho-D-glycerateNAD+ 2-oxidoreductase, EC 1.1.1.95
   3-Phospho-D-glycerate + Nicotinamide adenine dinucleotide ⇌ 3-phosphonatooxypyruvate(3-) + proton + Nicotinamide adenine dinucleotide - reduced  (cytoplasm)
   Genes: 1200345.6.2610.peg or 1200345.6.3035.peg or 1200345.6.326.peg or 1200345.6.843.peg

17. Phosphoserine Transaminase, EC 2.6.1.52
   3-phosphonatooxypyruvate(3-) + L-glutamate → 2-Oxoglutarate + O-Phospho-L-serine  (cytoplasm)
   Genes: 1200345.6.1989_2.peg or 1200345.6.1990_2.peg or 1200345.6.2835_2.peg

18. Phosphoserine Phosphatase (L-Serine), EC 3.1.3.3
   Water + O-Phospho-L-serine → hydrogenphosphate + L-serine  (cytoplasm)
   Genes: 1200345.6.1420_9.peg or 1200345.6.315_4.peg or 1200345.6.4294_4.peg

Subsystem: Glycine, serine, alanine, and threonine metabolism